# Fatty acid metabolism - Callithrix jacchus (white-tufted-ear marmoset) (part 2 of 2)
KEGG pathway cjc01212
Organism: Callithrix jacchus (white-tufted-ear marmoset) (Eukaryotes > Animals > Mammals > Primates)
Derived from the reference map by orthology, which does not show that the pathway is active here.

## beta-Oxidation (module M00087, complete in this genome)
Step 25: Butanoyl-CoA <=> Crotonoyl-CoA. Butanoyl-CoA + FAD <=> FADH2 + Crotonoyl-CoA (R01175, EC 1.3.3.6, 1.3.8.1, 1.3.8.7). Catalysed by acyl-CoA oxidase: ACOX3, ACOX1; butyryl-CoA dehydrogenase: ACADS; acyl-CoA dehydrogenase: ACADM; short-chain 2-methylacyl-CoA dehydrogenase: ACADSB.
Step 26: Crotonoyl-CoA <=> (S)-3-Hydroxybutanoyl-CoA. (S)-3-Hydroxybutanoyl-CoA <=> Crotonoyl-CoA + H2O (R03026, EC 4.2.1.17). Catalysed by enoyl-CoA hydratase: ECHS1; enoyl-CoA hydratase / 3-hydroxyacyl-CoA dehydrogenase / 3,2-trans-enoyl-CoA isomerase: EHHADH; enoyl-CoA hydratase / long-chain 3-hydroxyacyl-CoA dehydrogenase: HADHA.
Step 27: (S)-3-Hydroxybutanoyl-CoA <=> Acetoacetyl-CoA. (S)-3-Hydroxybutanoyl-CoA + NAD+ <=> Acetoacetyl-CoA + NADH + H+ (R01975, EC 1.1.1.35). Catalysed by 3-hydroxyacyl-CoA dehydrogenase: HADH; enoyl-CoA hydratase / 3-hydroxyacyl-CoA dehydrogenase / 3,2-trans-enoyl-CoA isomerase: EHHADH.
Step 28: Acetoacetyl-CoA <=> Acetyl-CoA. 2 Acetyl-CoA <=> CoA + Acetoacetyl-CoA (R00238, EC 2.3.1.16, 2.3.1.9). Catalysed by acetyl-CoA C-acetyltransferase: ACAT1, ACAT2; acetyl-CoA acyltransferase 2: ACAA2; acetyl-CoA acyltransferase: HADHB; acetyl-CoA acyltransferase 1: 100391255, ACAA1.

## Fatty acid elongation in mitochondria (module M00085, complete in this genome)
Step 1: Acyl-CoA + Acetyl-CoA => 3-Oxoacyl-CoA. Acyl-CoA + Acetyl-CoA <=> CoA + 3-Oxoacyl-CoA (R00391, EC 2.3.1.16). Catalysed by acetyl-CoA acyltransferase 2: ACAA2; acetyl-CoA acyltransferase: HADHB.
Step 2: 3-Oxoacyl-CoA => (3S)-3-Hydroxyacyl-CoA. (3S)-3-Hydroxyacyl-CoA + NAD+ <=> 3-Oxoacyl-CoA + NADH + H+ (R01778, EC 1.1.1.211, 1.1.1.35). Catalysed by 3-hydroxyacyl-CoA dehydrogenase: HADH; enoyl-CoA hydratase / long-chain 3-hydroxyacyl-CoA dehydrogenase: HADHA.
Step 3: (3S)-3-Hydroxyacyl-CoA => trans-2,3-Dehydroacyl-CoA. (3S)-3-Hydroxyacyl-CoA <=> trans-2,3-Dehydroacyl-CoA + H2O (R02685, EC 4.2.1.17). Catalysed by enoyl-CoA hydratase: ECHS1; enoyl-CoA hydratase / long-chain 3-hydroxyacyl-CoA dehydrogenase: HADHA.
Step 4: trans-2,3-Dehydroacyl-CoA => Acyl-CoA. Acyl-CoA + NADP+ <=> trans-2,3-Dehydroacyl-CoA + NADPH + H+ (R07162, EC 1.3.1.38). Catalysed by mitochondrial enoyl-[acyl-carrier protein] reductase / trans-2-enoyl-CoA reductase: 100393592, MECR.
Step 5: From the substrate of step 1: Butanoyl-CoA + Acetyl-CoA <=> 3-Oxohexanoyl-CoA. Reaction R01177 (ACAT1, ACAT2, ACAA2, HADHB, 100391255, ACAA1), as in step 24 of module M00087.
Step 6: 3-Oxohexanoyl-CoA <=> (S)-Hydroxyhexanoyl-CoA. Reaction R04748 (HADH, EHHADH, HADHA), as in step 23 of module M00087.
Step 7: (S)-Hydroxyhexanoyl-CoA <=> trans-Hex-2-enoyl-CoA. Reaction R04749 (ECHS1, EHHADH, HADHA), as in step 22 of module M00087.
Step 8: trans-Hex-2-enoyl-CoA => Hexanoyl-CoA. trans-Hex-2-enoyl-CoA + NADPH + H+ <=> Hexanoyl-CoA + NADP+ (R06985, EC 1.3.1.38). Catalysed by mitochondrial enoyl-[acyl-carrier protein] reductase / trans-2-enoyl-CoA reductase: 100393592, MECR.
Step 9: Hexanoyl-CoA + Acetyl-CoA <=> 3-Oxooctanoyl-CoA. Reaction R04747 (ACAA2, HADHB, 100391255, ACAA1), as in step 20 of module M00087.
Step 10: 3-Oxooctanoyl-CoA <=> (S)-3-Hydroxyoctanoyl-CoA. Reaction R04745 (HADH, EHHADH, HADHA), as in step 19 of module M00087.
Step 11: (S)-3-Hydroxyoctanoyl-CoA <=> trans-Oct-2-enoyl-CoA. Reaction R04746 (ECHS1, EHHADH, HADHA), as in step 18 of module M00087.
Step 12: trans-Oct-2-enoyl-CoA => Octanoyl-CoA. Octanoyl-CoA + NADP+ <=> trans-Oct-2-enoyl-CoA + NADPH + H+ (R03776, EC 1.3.1.38). Catalysed by mitochondrial enoyl-[acyl-carrier protein] reductase / trans-2-enoyl-CoA reductase: 100393592, MECR.
Step 13: Octanoyl-CoA + Acetyl-CoA <=> 3-Oxodecanoyl-CoA. Reaction R03778 (ACAA2, HADHB, 100391255, ACAA1), as in step 16 of module M00087.
Step 14: 3-Oxodecanoyl-CoA <=> (S)-Hydroxydecanoyl-CoA. Reaction R04743 (HADH, EHHADH, HADHA), as in step 15 of module M00087.
Step 15: (S)-Hydroxydecanoyl-CoA <=> trans-Dec-2-enoyl-CoA. Reaction R04744 (ECHS1, EHHADH, HADHA), as in step 14 of module M00087.
Step 16: trans-Dec-2-enoyl-CoA => Decanoyl-CoA. Decanoyl-CoA + NADP+ <=> trans-Dec-2-enoyl-CoA + NADPH + H+ (R04753, EC 1.3.1.38). Catalysed by mitochondrial enoyl-[acyl-carrier protein] reductase / trans-2-enoyl-CoA reductase: 100393592, MECR.
Step 17: Decanoyl-CoA + Acetyl-CoA <=> 3-Oxododecanoyl-CoA. Reaction R04742 (ACAA2, HADHB, 100391255, ACAA1), as in step 12 of module M00087.
Step 18: 3-Oxododecanoyl-CoA <=> (S)-3-Hydroxydodecanoyl-CoA. Reaction R04741 (HADH, EHHADH, HADHA), as in step 11 of module M00087.
Step 19: (S)-3-Hydroxydodecanoyl-CoA <=> 2-trans-Dodecenoyl-CoA. Reaction R04170 (ECHS1, EHHADH, HADHA), as in step 10 of module M00087.
Step 20: 2-trans-Dodecenoyl-CoA => Lauroyl-CoA. Lauroyl-CoA + NADP+ <=> 2-trans-Dodecenoyl-CoA + NADPH + H+ (R03856, EC 1.3.1.38). Catalysed by mitochondrial enoyl-[acyl-carrier protein] reductase / trans-2-enoyl-CoA reductase: 100393592, MECR.
Step 21: Lauroyl-CoA + Acetyl-CoA <=> 3-Oxotetradecanoyl-CoA. Reaction R03858 (ACAA2, HADHB, 100391255, ACAA1), as in step 8 of module M00087.
Step 22: 3-Oxotetradecanoyl-CoA <=> (S)-3-Hydroxytetradecanoyl-CoA. Reaction R04739 (HADH, EHHADH, HADHA), as in step 7 of module M00087.
Step 23: (S)-3-Hydroxytetradecanoyl-CoA <=> trans-Tetradec-2-enoyl-CoA. Reaction R04740 (ECHS1, EHHADH, HADHA), as in step 6 of module M00087.
Step 24: trans-Tetradec-2-enoyl-CoA => Tetradecanoyl-CoA. Tetradecanoyl-CoA + NADP+ <=> trans-Tetradec-2-enoyl-CoA + NADPH + H+ (R03989, EC 1.3.1.38). Catalysed by mitochondrial enoyl-[acyl-carrier protein] reductase / trans-2-enoyl-CoA reductase: 100393592, MECR.
Step 25: Tetradecanoyl-CoA + Acetyl-CoA <=> 3-Oxopalmitoyl-CoA. Reaction R03991 (ACAA2, HADHB, 100391255, ACAA1), as in step 4 of module M00087.
Step 26: 3-Oxopalmitoyl-CoA <=> (S)-3-Hydroxyhexadecanoyl-CoA. Reaction R04737 (HADH, EHHADH, HADHA), as in step 3 of module M00087.
Step 27: (S)-3-Hydroxyhexadecanoyl-CoA <=> trans-Hexadec-2-enoyl-CoA. Reaction R04738 (ECHS1, EHHADH, HADHA), as in step 2 of module M00087.
Step 28: trans-Hexadec-2-enoyl-CoA => Palmitoyl-CoA. Palmitoyl-CoA + NADP+ <=> trans-Hexadec-2-enoyl-CoA + NADPH + H+ (R01278, EC 1.3.1.38). Catalysed by mitochondrial enoyl-[acyl-carrier protein] reductase / trans-2-enoyl-CoA reductase: 100393592, MECR.

## beta-Oxidation, peroxisome, VLCFA (module M00861, complete in this genome)
Step 1: (6Z,9Z,12Z,15Z,18Z,21Z)-Tetracosahexaenoyl-CoA => (2E,6Z,9Z,12Z,15Z,18Z,21Z)-Tetracosaheptaenoyl-CoA. (6Z,9Z,12Z,15Z,18Z,21Z)-Tetracosahexaenoyl-CoA + Oxygen <=> (2E,6Z,9Z,12Z,15Z,18Z,21Z)-Tetracosaheptaenoyl-CoA + Hydrogen peroxide (R07934, EC 1.3.3.6). Catalysed by acyl-CoA oxidase: ACOX3, ACOX1.
Step 2: (2E,6Z,9Z,12Z,15Z,18Z,21Z)-Tetracosaheptaenoyl-CoA => (3R,6Z,9Z,12Z,15Z,18Z,21Z)-3-Hydroxytetracosahexaenoyl-CoA. (3R,6Z,9Z,12Z,15Z,18Z,21Z)-3-Hydroxytetracosahexaenoyl-CoA <=> (2E,6Z,9Z,12Z,15Z,18Z,21Z)-Tetracosaheptaenoyl-CoA + H2O (R07935, EC 4.2.1.119). Catalysed by (3R)-3-hydroxyacyl-CoA dehydrogenase / 3a,7a,12a-trihydroxy-5b-cholest-24-enoyl-CoA hydratase / enoyl-CoA hydratase 2: HSD17B4 (100390100).
Step 3: (3R,6Z,9Z,12Z,15Z,18Z,21Z)-3-Hydroxytetracosahexaenoyl-CoA => (6Z,9Z,12Z,15Z,18Z,21Z)-3-Oxotetracosahexaenoyl-CoA. (3R,6Z,9Z,12Z,15Z,18Z,21Z)-3-Hydroxytetracosahexaenoyl-CoA + NAD+ <=> (6Z,9Z,12Z,15Z,18Z,21Z)-3-Oxotetracosahexaenoyl-CoA + NADH + H+ (R07936, EC 1.1.1.-). Catalysed by (3R)-3-hydroxyacyl-CoA dehydrogenase / 3a,7a,12a-trihydroxy-5b-cholest-24-enoyl-CoA hydratase / enoyl-CoA hydratase 2: HSD17B4.
Step 4: (6Z,9Z,12Z,15Z,18Z,21Z)-3-Oxotetracosahexaenoyl-CoA => (4Z,7Z,10Z,13Z,16Z,19Z)-Docosahexaenoyl-CoA. (4Z,7Z,10Z,13Z,16Z,19Z)-Docosahexaenoyl-CoA + Acetyl-CoA <=> CoA + (6Z,9Z,12Z,15Z,18Z,21Z)-3-Oxotetracosahexaenoyl-CoA (R07937, EC 2.3.1.16, 2.3.1.176). Catalysed by acetyl-CoA acyltransferase 1: 100391255, ACAA1; sterol carrier protein 2: SCP2 (100388218).
Step 5: New starting compound: (6Z,9Z,12Z,15Z,18Z)-Tetracosapentaenoyl-CoA => (2E,6Z,9Z,12Z,15Z,18Z)-Tetracosahexaenoyl-CoA. (6Z,9Z,12Z,15Z,18Z)-Tetracosapentaenoyl-CoA + Oxygen <=> (2E,6Z,9Z,12Z,15Z,18Z)-Tetracosahexaenoyl-CoA + Hydrogen peroxide (R07950, EC 1.3.3.6). Catalysed by acyl-CoA oxidase: ACOX3, ACOX1.
Step 6: (2E,6Z,9Z,12Z,15Z,18Z)-Tetracosahexaenoyl-CoA => (3R,6Z,9Z,12Z,15Z,18Z)-3-Hydroxytetracosapentaenoyl-CoA. (3R,6Z,9Z,12Z,15Z,18Z)-3-Hydroxytetracosapentaenoyl-CoA <=> (2E,6Z,9Z,12Z,15Z,18Z)-Tetracosahexaenoyl-CoA + H2O (R07951, EC 4.2.1.119). Catalysed by (3R)-3-hydroxyacyl-CoA dehydrogenase / 3a,7a,12a-trihydroxy-5b-cholest-24-enoyl-CoA hydratase / enoyl-CoA hydratase 2: HSD17B4.
Step 7: (3R,6Z,9Z,12Z,15Z,18Z)-3-Hydroxytetracosapentaenoyl-CoA => (6Z,9Z,12Z,15Z,18Z)-3-Oxotetracosapentaenoyl-CoA. (3R,6Z,9Z,12Z,15Z,18Z)-3-Hydroxytetracosapentaenoyl-CoA + NAD+ <=> (6Z,9Z,12Z,15Z,18Z)-3-Oxotetracosapentaenoyl-CoA + NADH + H+ (R07952, EC 1.1.1.-). Catalysed by (3R)-3-hydroxyacyl-CoA dehydrogenase / 3a,7a,12a-trihydroxy-5b-cholest-24-enoyl-CoA hydratase / enoyl-CoA hydratase 2: HSD17B4.
Step 8: (6Z,9Z,12Z,15Z,18Z)-3-Oxotetracosapentaenoyl-CoA => (4Z,7Z,10Z,13Z,16Z)-Docosapentaenoyl-CoA. (4Z,7Z,10Z,13Z,16Z)-Docosapentaenoyl-CoA + Acetyl-CoA <=> CoA + (6Z,9Z,12Z,15Z,18Z)-3-Oxotetracosapentaenoyl-CoA (R07953, EC 2.3.1.16, 2.3.1.176). Catalysed by acetyl-CoA acyltransferase 1: 100391255, ACAA1; sterol carrier protein 2: SCP2.

## Fatty acid biosynthesis, initiation (module M00082, complete in this genome)
Step 1: Acetyl-CoA => Malonyl-CoA. ATP + Acetyl-CoA + HCO3- <=> ADP + Orthophosphate + Malonyl-CoA (R00742, EC 6.4.1.2). Catalysed by acetyl-CoA carboxylase / biotin carboxylase 1: ACACA (100397258).
Step 2: Malonyl-CoA => Malonyl-[acyl-carrier protein]. Malonyl-CoA + Acyl-carrier protein <=> CoA + Malonyl-[acyl-carrier protein] (R01626, EC 2.3.1.39, 2.3.1.85). Catalysed by [acyl-carrier-protein] S-malonyltransferase: MCAT (100403746); fatty acid synthase, animal type: FASN.
Step 3: From the substrate of step 1: Acetyl-CoA => Acetyl-[acyl-carrier protein]. Acetyl-CoA + Acyl-carrier protein <=> CoA + Acetyl-[acyl-carrier protein] (R01624, EC 2.3.1.85). Catalysed by fatty acid synthase, animal type: FASN.
Step 4: Acetyl-[acyl-carrier protein] + Malonyl-[acyl-carrier protein] => Acetoacetyl-[acp]. Reaction R04355 (FASN, OXSM), as in step 1 of module M00083.

## Further reactions
- Hexadecanoic acid => Palmitoyl-CoA. ATP + Hexadecanoic acid + CoA <=> AMP + Palmitoyl-CoA + Diphosphate (R01280, EC 6.2.1.3). Catalysed by long-chain-fatty-acid---CoA ligase: ACSL1 (100386015), ACSL3 (100408902), ACSL6 (100411250), ACSL4 (100411637), ACSL5 (100415518); long-chain-fatty-acid---CoA ligase: ACSBG2 (100410793), ACSBG1 (100414239).
- Hexadecanoyl-[acp] => Hexadecanoic acid. Hexadecanoyl-[acp] + H2O <=> Acyl-carrier protein + Hexadecanoic acid (R01706, EC 2.3.1.85). Catalysed by fatty acid synthase, animal type: FASN.
- Hexadecanoyl-[acp] => 3-Oxostearoyl-[acp]. Hexadecanoyl-[acp] + Malonyl-[acyl-carrier protein] <=> 3-Oxostearoyl-[acp] + Acyl-carrier protein + CO2 (R07762, EC 2.3.1.179, 2.3.1.199). Catalysed by 3-oxoacyl-[acyl-carrier-protein] synthase II: OXSM; elongation of very long chain fatty acids protein 6: ELOVL6 (100386849).
- Palmitoyl-CoA => Hexadecanoic acid. Palmitoyl-CoA + H2O <=> CoA + Hexadecanoic acid (R01274, EC 3.1.2.22). Catalysed by palmitoyl-protein thioesterase: PPT1 (100403808), PPT2 (100413646).
- Palmitoyl-CoA => 3-Oxostearoyl-CoA. Malonyl-CoA + Palmitoyl-CoA <=> 3-Oxostearoyl-CoA + CoA + CO2 (R07758, EC 2.3.1.199). Catalysed by elongation of very long chain fatty acids protein 6: ELOVL6.
- 3-Oxostearoyl-CoA => 3-Hydroxyoctadecanoyl-CoA. 3-Oxostearoyl-CoA + NADPH + H+ <=> 3-Hydroxyoctadecanoyl-CoA + NADP+ (R07759, EC 1.1.1.330). Catalysed by 17beta-estradiol 17-dehydrogenase / very-long-chain 3-oxoacyl-CoA reductase: HSD17B12 (100399351).
- 3-Hydroxyoctadecanoyl-CoA => (2E)-Octadecenoyl-CoA. 3-Hydroxyoctadecanoyl-CoA <=> (2E)-Octadecenoyl-CoA + H2O (R07760, EC 4.2.1.134). Catalysed by very-long-chain (3R)-3-hydroxyacyl-CoA dehydratase: HACD4 (100387676), HACD1 (100408770), HACD2 (100412428), HACD3 (100413343), 128930631.
- (2E)-Octadecenoyl-CoA => Stearoyl-CoA. (2E)-Octadecenoyl-CoA + NADPH + H+ <=> Stearoyl-CoA + NADP+ (R07761, EC 1.3.1.93). Catalysed by very-long-chain enoyl-CoA reductase: TECR (100402213).
- Links Stearoyl-CoA and Oleoyl-CoA. Stearoyl-CoA + 2 Ferrocytochrome b5 + Oxygen + 2 H+ <=> Oleoyl-CoA + 2 Ferricytochrome b5 + 2 H2O (R02222, EC 1.14.19.1). Catalysed by stearoyl-CoA desaturase (Delta-9 desaturase): SCD5 (100409094), SCD (100414566).
- Linoleoyl-CoA => gamma-Linolenoyl-CoA. Linoleoyl-CoA + 2 Ferrocytochrome b5 + Oxygen + 2 H+ <=> gamma-Linolenoyl-CoA + 2 Ferricytochrome b5 + 2 H2O (R03814, EC 1.14.19.3). Catalysed by acyl-CoA 6-desaturase (Delta-6 desaturase): FADS2 (100387410).
- (9Z,12Z,15Z)-Octadecatrienoyl-CoA => (6Z,9Z,12Z,15Z)-Octadecatetraenoyl-CoA. (9Z,12Z,15Z)-Octadecatrienoyl-CoA + 2 Ferrocytochrome b5 + Oxygen + 2 H+ <=> (6Z,9Z,12Z,15Z)-Octadecatetraenoyl-CoA + 2 Ferricytochrome b5 + 2 H2O (R07933, EC 1.14.19.3). Catalysed by acyl-CoA 6-desaturase (Delta-6 desaturase): FADS2.
- Oleoyl-CoA => (6Z,9Z)-Octadecadienoyl-CoA. Oleoyl-CoA + 2 Ferrocytochrome b5 + Oxygen + 2 H+ <=> (6Z,9Z)-Octadecadienoyl-CoA + 2 Ferricytochrome b5 + 2 H2O (R12167, EC 1.14.19.3). Catalysed by acyl-CoA 6-desaturase (Delta-6 desaturase): FADS2.
- L-Palmitoylcarnitine => Palmitoyl-CoA. Palmitoyl-CoA + L-Carnitine <=> CoA + L-Palmitoylcarnitine (R01923, EC 2.3.1.21). Catalysed by carnitine O-palmitoyltransferase 1, liver isoform: CPT1A (100403111); carnitine O-palmitoyltransferase 2: CPT2 (100414414); carnitine O-palmitoyltransferase 1, muscle isoform: CPT1B (100403864); carnitine O-palmitoyltransferase 1, brain isoform: CPT1C (100391686).
- (9Z,12Z,15Z,18Z,21Z)-Tetracosapentaenoyl-CoA => (6Z,9Z,12Z,15Z,18Z,21Z)-Tetracosahexaenoyl-CoA. (9Z,12Z,15Z,18Z,21Z)-Tetracosapentaenoyl-CoA + 2 Ferrocytochrome b5 + Oxygen + 2 H+ <=> (6Z,9Z,12Z,15Z,18Z,21Z)-Tetracosahexaenoyl-CoA + 2 Ferricytochrome b5 + 2 H2O (R11110, EC 1.14.19.3). Catalysed by acyl-CoA 6-desaturase (Delta-6 desaturase): FADS2.
- (9Z,12Z,15Z,18Z)-Tetracosatetraenoyl-CoA => (6Z,9Z,12Z,15Z,18Z)-Tetracosapentaenoyl-CoA. (9Z,12Z,15Z,18Z)-Tetracosatetraenoyl-CoA + 2 Ferrocytochrome b5 + Oxygen + 2 H+ <=> (6Z,9Z,12Z,15Z,18Z)-Tetracosapentaenoyl-CoA + 2 Ferricytochrome b5 + 2 H2O (R11111, EC 1.14.19.3). Catalysed by acyl-CoA 6-desaturase (Delta-6 desaturase): FADS2.
- Icosenoyl-CoA => (8Z,11Z)-Icosadienoyl-CoA. Icosenoyl-CoA + 2 Ferrocytochrome b5 + Oxygen + 2 H+ <=> (8Z,11Z)-Icosadienoyl-CoA + 2 Ferricytochrome b5 + 2 H2O (R12168, EC 1.14.19.3). Catalysed by acyl-CoA 6-desaturase (Delta-6 desaturase): FADS2.
- (8Z,11Z)-Icosadienoyl-CoA => (5Z,8Z,11Z)-Icosatrienoyl-CoA. (8Z,11Z)-Icosadienoyl-CoA + 2 Ferrocytochrome b5 + Oxygen + 2 H+ <=> (5Z,8Z,11Z)-Icosatrienoyl-CoA + 2 Ferricytochrome b5 + 2 H2O (R12169, EC 1.14.19.44). Catalysed by acyl-CoA (8-3)-desaturase (Delta-5 desaturase): FADS1 (100389579).
- (11Z,14Z,17Z)-Icosatrienoyl-CoA => (8Z,11Z,14Z,17Z)-Icosatetraenoyl-CoA. (11Z,14Z,17Z)-Icosatrienoyl-CoA + 2 Ferrocytochrome b5 + Oxygen + 2 H+ <=> (8Z,11Z,14Z,17Z)-Icosatetraenoyl-CoA + 2 Ferricytochrome b5 + 2 H2O (R12170, EC 1.14.19.3). Catalysed by acyl-CoA 6-desaturase (Delta-6 desaturase): FADS2.
- (8Z,11Z,14Z,17Z)-Icosatetraenoyl-CoA => (5Z,8Z,11Z,14Z,17Z)-Icosapentaenoyl-CoA. (8Z,11Z,14Z,17Z)-Icosatetraenoyl-CoA + 2 Ferrocytochrome b5 + Oxygen + 2 H+ <=> (5Z,8Z,11Z,14Z,17Z)-Icosapentaenoyl-CoA + 2 Ferricytochrome b5 + 2 H2O (R11060, EC 1.14.19.44). Catalysed by acyl-CoA (8-3)-desaturase (Delta-5 desaturase): FADS1.
- (11Z,14Z)-Icosadienoyl-CoA => 8,11,14-Eicosatrienoyl-CoA. (11Z,14Z)-Icosadienoyl-CoA + 2 Ferrocytochrome b5 + Oxygen + 2 H+ <=> 8,11,14-Eicosatrienoyl-CoA + 2 Ferricytochrome b5 + 2 H2O (R12171, EC 1.14.19.3). Catalysed by acyl-CoA 6-desaturase (Delta-6 desaturase): FADS2.
- 8,11,14-Eicosatrienoyl-CoA => Arachidonyl-CoA. 8,11,14-Eicosatrienoyl-CoA + 2 Ferrocytochrome b5 + Oxygen + 2 H+ <=> Arachidonyl-CoA + 2 Ferricytochrome b5 + 2 H2O (R11059, EC 1.14.19.44). Catalysed by acyl-CoA (8-3)-desaturase (Delta-5 desaturase): FADS1.
- Malonate => Malonyl-CoA. ATP + Malonate + CoA <=> AMP + Diphosphate + Malonyl-CoA (R12300, EC 6.2.1.76, 6.2.1.-). Catalysed by malonyl-CoA/methylmalonyl-CoA synthetase: ACSF3 (100389759).

## Other genes on the map
- ELOVL2 (100386025): elongation of very long chain fatty acids protein 2 isoform X1 [K10205; EC 2.3.1.199]
- ELOVL5 (100403530): elongation of very long chain fatty acids protein 5 isoform X1 [K10244; EC 2.3.1.199]
- ELOVL1 (100409750): elongation of very long chain fatty acids protein 1 isoform X1 [K10247; EC 2.3.1.199]
- ELOVL3 (100395729): elongation of very long chain fatty acids protein 3 isoform X1 [K10248; EC 2.3.1.199]
- ELOVL4 (100396385): elongation of very long chain fatty acids protein 4 [K10249; EC 2.3.1.199]
- ELOVL7 (100392386): elongation of very long chain fatty acids protein 7 isoform X1 [K10250; EC 2.3.1.199]
- HSD17B8 (100415565): estradiol 17-beta-dehydrogenase 8 [K13370; EC 1.1.1.62, 1.1.1.239]

## Modules complete in this genome
- beta-Oxidation, acyl-CoA synthesis (M00086)
- Fatty acid elongation in endoplasmic reticulum (M00415)
- Fatty acid biosynthesis, initiation (M00082)
- Fatty acid biosynthesis, elongation (M00083)
- Fatty acid elongation in mitochondria (M00085)
- beta-Oxidation (M00087)
- beta-Oxidation, peroxisome, VLCFA (M00861)
- Fatty acid biosynthesis in mitochondria, animals (M00873)
